iAF1260 (SergioPachonDotor/OptKnock-Threonine_Prod): Folate Metabolism
Organism: an organism or community that the file does not name
6 reactions.
The model file names no subsystems; reactions are grouped by the subsystem or pathway that their identifiers have in BiGG, VMH, KEGG or MetaCyc, so a group may be only a fragment of its pathway.

- Glycolaldehyde + H2O + NAD+ => Glycolate + 2 H+ + NADH in the cytosol. Glycolaldehyde dehydrogenase (EC 1.2.1.21), no gene assigned.
- 10-Formyltetrahydrofolate + H2O => Formate + H+ + 5,6,7,8-Tetrahydrofolate in the cytosol. Formyltetrahydrofolate deformylase (EC 3.5.1.10), no gene assigned.
- Glycine + NAD+ + 5,6,7,8-Tetrahydrofolate => CO2 + 5,10-Methylenetetrahydrofolate + NADH + Ammonium in the cytosol. Glycine Cleavage System (EC 1.4.4.2, 1.8.1.4, 2.1.2.10), no gene assigned.
- 5,10-Methylenetetrahydrofolate + NADP+ <=> 5,10-Methenyltetrahydrofolate + NADPH in the cytosol. Methylenetetrahydrofolate dehydrogenase (NADP) (EC 1.5.1.5), no gene assigned.
- H2O + 5,10-Methenyltetrahydrofolate <=> 10-Formyltetrahydrofolate + H+ in the cytosol. Methenyltetrahydrofolate cyclohydrolase (EC 1.5.1.15, 3.5.4.9), no gene assigned.
- 2 H+ + 5,10-Methylenetetrahydrofolate + NADH => 5-Methyltetrahydrofolate + NAD+ in the cytosol. 5,10-methylenetetrahydrofolate reductase (NADH) (EC 1.5.1.20), no gene assigned.